Pathway: Biosynthesis of nucleotide sugars - Sceloporus undulatus (fence lizard)
KEGG pathway sund01250
Organism: Sceloporus undulatus (fence lizard) (Eukaryotes > Animals > Reptiles > Squamata)
Projected from a reference pathway through KEGG orthologs, so not all of it need apply to this organism.
Class: Pathway map

CMP-Neu5Ac/Neu5Gc biosynthesis, animals, UDP-GlcNAc => CMP-Neu5Ac => CMP-Neu5Gc (module M00955, complete in this genome):
1) UDP-N-acetyl-alpha-D-glucosamine => N-Acetyl-D-mannosamine. UDP-N-acetyl-alpha-D-glucosamine + H2O <=> N-Acetyl-D-mannosamine + UDP (R00414, EC 3.2.1.183). Catalysed by bifunctional UDP-N-acetylglucosamine 2-epimerase / N-acetylmannosamine kinase: GNE (121922067).
2) N-Acetyl-D-mannosamine => N-Acetyl-D-mannosamine 6-phosphate. ATP + N-Acetyl-D-mannosamine <=> ADP + N-Acetyl-D-mannosamine 6-phosphate (R02705, EC 2.7.1.60). Catalysed by bifunctional UDP-N-acetylglucosamine 2-epimerase / N-acetylmannosamine kinase: GNE.
3) N-Acetyl-D-mannosamine 6-phosphate => N-Acetylneuraminate 9-phosphate. N-Acetylneuraminate 9-phosphate + Orthophosphate <=> N-Acetyl-D-mannosamine 6-phosphate + Phosphoenolpyruvate + H2O (R04435, EC 2.5.1.56, 2.5.1.57). Catalysed by sialic acid synthase: NANS (121924222).
4) N-Acetylneuraminate 9-phosphate => N-Acetylneuraminate. N-Acetylneuraminate 9-phosphate + H2O <=> N-Acetylneuraminate + Orthophosphate (R01805, EC 3.1.3.29). Catalysed by N-acylneuraminate-9-phosphatase: NANP (121936867).
5) N-Acetylneuraminate <=> CMP-N-acetylneuraminate. CTP + N-Acetylneuraminate <=> Diphosphate + CMP-N-acetylneuraminate (R01117, EC 2.7.7.43). Catalysed by N-acylneuraminate/3-deoxy-D-glycero-D-galacto-nononate cytidylyltransferase: CMAS (121931412).
6) CMP-N-acetylneuraminate <=> CMP-N-glycoloylneuraminate. CMP-N-acetylneuraminate + 2 Ferrocytochrome b5 + Oxygen + 2 H+ <=> CMP-N-glycoloylneuraminate + 2 Ferricytochrome b5 + H2O (R01115, EC 1.14.18.2). Catalysed by CMP-N-acetylneuraminate monooxygenase: 121928736.

UDP-GlcNAc biosynthesis, eukaryotes, Fru-6P => UDP-GlcNAc (module M00892, complete in this genome):
1) D-Fructose 6-phosphate => D-Glucosamine 6-phosphate. L-Glutamine + D-Fructose 6-phosphate <=> L-Glutamate + D-Glucosamine 6-phosphate (R00768, EC 2.6.1.16). Catalysed by glutamine---fructose-6-phosphate transaminase (isomerizing): GFPT2 (121923829), GFPT1 (121935696).
2) D-Glucosamine 6-phosphate => N-Acetyl-D-glucosamine 6-phosphate. Acetyl-CoA + D-Glucosamine 6-phosphate <=> CoA + N-Acetyl-D-glucosamine 6-phosphate (R02058, EC 2.3.1.4). Catalysed by glucosamine-phosphate N-acetyltransferase: GNPNAT1 (121918945).
3) N-Acetyl-D-glucosamine 6-phosphate <=> N-Acetyl-alpha-D-glucosamine 1-phosphate (R08193, EC 5.4.2.3). Catalysed by phosphoacetylglucosamine mutase: 121917380, 121917497.
4) N-Acetyl-alpha-D-glucosamine 1-phosphate => UDP-N-acetyl-alpha-D-glucosamine. UTP + N-Acetyl-alpha-D-glucosamine 1-phosphate <=> Diphosphate + UDP-N-acetyl-alpha-D-glucosamine (R00416, EC 2.7.7.23). Catalysed by UDP-N-acetylglucosamine/UDP-N-acetylgalactosamine diphosphorylase: UAP1 (121929602), UAP1L1 (121937296).

UDP-Glc biosynthesis, Glc => UDP-Glc (module M00549, complete in this genome):
1) alpha-D-Glucose => alpha-D-Glucose 6-phosphate. ATP + alpha-D-Glucose <=> ADP + alpha-D-Glucose 6-phosphate (R01786, EC 2.7.1.1, 2.7.1.2). Catalysed by hexokinase: HK3 (121924101), 121925397, HKDC1 (121925398), HK2 (121935123); glucokinase: GCK (121934329).
2) alpha-D-Glucose 6-phosphate => D-Glucose 1-phosphate. D-Glucose 1-phosphate <=> alpha-D-Glucose 6-phosphate (R00959, EC 5.4.2.2). Catalysed by phosphoglucomutase: PGM1 (121928495); phosphoglucomutase / phosphopentomutase: PGM2 (121932004).
3) D-Glucose 1-phosphate => UDP-glucose. UTP + D-Glucose 1-phosphate <=> Diphosphate + UDP-glucose (R00289, EC 2.7.7.9). Catalysed by UTP--glucose-1-phosphate uridylyltransferase: UGP2 (121919131).

GDP-Man biosynthesis, Man => GDP-Man (module M01015, complete in this genome):
1) D-Mannose => D-Mannose 6-phosphate. ATP + D-Mannose <=> ADP + D-Mannose 6-phosphate (R01326, EC 2.7.1.1). Catalysed by hexokinase: HK3, 121925397, HKDC1, HK2.
2) D-Mannose 6-phosphate <=> D-Mannose 1-phosphate (R01818, EC 5.4.2.8). Catalysed by phosphomannomutase: PMM2 (121914683), PMM1 (121931059).
3) D-Mannose 1-phosphate => GDP-mannose. GTP + D-Mannose 1-phosphate <=> Diphosphate + GDP-mannose (R00885, EC 2.7.7.13). Catalysed by mannose-1-phosphate guanylyltransferase: GMPPA (121917038), GMPPB (121922594).

UDP-Gal biosynthesis, Gal => UDP-Gal (module M00554, complete in this genome):
1) alpha-D-Galactose => alpha-D-Galactose 1-phosphate. ATP + alpha-D-Galactose <=> ADP + alpha-D-Galactose 1-phosphate (R01092, EC 2.7.1.6). Catalysed by galactokinase: GALK1 (121923800).
2) alpha-D-Galactose 1-phosphate => UDP-alpha-D-galactose. UDP-glucose + alpha-D-Galactose 1-phosphate <=> D-Glucose 1-phosphate + UDP-alpha-D-galactose (R00955, EC 2.7.7.12). Catalysed by UDPglucose--hexose-1-phosphate uridylyltransferase: 121922001, 121923444.

GDP-L-Fuc biosynthesis, GDP-Man => GDP-L-Fuc (module M01016, complete in this genome):
1) GDP-mannose => GDP-4-dehydro-6-deoxy-D-mannose. GDP-mannose <=> GDP-4-dehydro-6-deoxy-D-mannose + H2O (R00888, EC 4.2.1.47). Catalysed by GDPmannose 4,6-dehydratase: GMDS (121929960).
2) GDP-4-dehydro-6-deoxy-D-mannose => GDP-L-fucose. GDP-L-fucose + NADP+ <=> GDP-4-dehydro-6-deoxy-D-mannose + NADPH + H+ (R05692, EC 1.1.1.271). Catalysed by GDP-L-fucose synthase: GFUS (121928636).

GDP-L-Fuc biosynthesis, L-Fuc => GDP-L-Fuc (module M01001, complete in this genome):
1) L-Fucose => L-Fucose 1-phosphate. ATP + L-Fucose <=> ADP + L-Fucose 1-phosphate (R03161, EC 2.7.1.52). Catalysed by fucokinase: FCSK (121937553).
2) L-Fucose 1-phosphate => GDP-L-fucose. GTP + L-Fucose 1-phosphate <=> Diphosphate + GDP-L-fucose (R01951, EC 2.7.7.30). Catalysed by fucose-1-phosphate guanylyltransferase: FPGT (121928998).

UDP-Xyl/L-Ara biosynthesis, UDP-Glc => UDP-Xyl => UDP-L-Ala (module M00997, partly present):
1) UDP-glucose => UDP-glucuronate. UDP-glucose + H2O + 2 NAD+ <=> UDP-glucuronate + 2 NADH + 2 H+ (R00286, EC 1.1.1.22). Catalysed by UDPglucose 6-dehydrogenase: UGDH (121931382).
2) UDP-glucuronate => UDP-D-xylose. UDP-glucuronate <=> UDP-D-xylose + CO2 (R01384, EC 4.1.1.35). Catalysed by UDP-glucuronate decarboxylase: UXS1 (121925587).
3) UDP-D-xylose <=> UDP-L-arabinose. Reaction R01473. No gene is listed for this step.

Further reactions:
dTDP-glucose => dTDP-4-oxo-6-deoxy-D-glucose. dTDP-glucose <=> dTDP-4-oxo-6-deoxy-D-glucose + H2O (R06513, EC 4.2.1.46). Catalysed by dTDP-glucose 4,6-dehydratase: TGDS (121924684).
D-Fructose 6-phosphate <=> D-Mannose 6-phosphate. D-Mannose 6-phosphate <=> D-Fructose 6-phosphate (R00772, EC 5.3.1.8). Catalysed by mannose-6-phosphate isomerase: MPI (121932439).
N-Acetyl-alpha-D-galactosamine 1-phosphate => UDP-N-acetyl-D-galactosamine. UTP + N-Acetyl-alpha-D-galactosamine 1-phosphate <=> Diphosphate + UDP-N-acetyl-D-galactosamine (R10183, EC 2.7.7.83). Catalysed by UDP-N-acetylglucosamine/UDP-N-acetylgalactosamine diphosphorylase: UAP1, UAP1L1.
D-Mannose 6-phosphate => 3-Deoxy-D-glycero-D-galacto-non-2-ulopyranosonate 9-phosphate. Phosphoenolpyruvate + D-Mannose 6-phosphate + H2O <=> 3-Deoxy-D-glycero-D-galacto-non-2-ulopyranosonate 9-phosphate + Orthophosphate (R11439, EC 2.5.1.132). Catalysed by sialic acid synthase: NANS.
3-Deoxy-D-glycero-D-galacto-non-2-ulopyranosonate => CMP-3-deoxy-D-glycero-D-galacto-non-2-ulopyranosonate. CTP + 3-Deoxy-D-glycero-D-galacto-non-2-ulopyranosonate <=> Diphosphate + CMP-3-deoxy-D-glycero-D-galacto-non-2-ulopyranosonate (R11441, EC 2.7.7.92). Catalysed by N-acylneuraminate/3-deoxy-D-glycero-D-galacto-nononate cytidylyltransferase: CMAS.
myo-Inositol => D-Glucuronate. myo-Inositol + Oxygen <=> D-Glucuronate + H2O (R01184, EC 1.13.99.1). Catalysed by inositol oxygenase: MIOX (121930391).
N-Acetyl-D-glucosamine => N-Acetyl-D-glucosamine 6-phosphate. ATP + N-Acetyl-D-glucosamine <=> ADP + N-Acetyl-D-glucosamine 6-phosphate (R01201, EC 2.7.1.59). Catalysed by N-acetylglucosamine kinase: NAGK (121932241).
UDP-glucose <=> UDP-alpha-D-galactose (R00291, EC 5.1.3.2). Catalysed by UDP-glucose 4-epimerase: GALE (121915619).
alpha-D-Glucose 6-phosphate <=> D-Fructose 6-phosphate (R13199, EC 5.3.1.9). Catalysed by glucose-6-phosphate isomerase: GPI (121914875).
D-Fructose => D-Fructose 6-phosphate. ATP + D-Fructose <=> ADP + D-Fructose 6-phosphate (R00760, EC 2.7.1.1). Catalysed by hexokinase: HK3, 121925397, HKDC1, HK2.
D-Glucosamine => D-Glucosamine 6-phosphate. ATP + D-Glucosamine <=> ADP + D-Glucosamine 6-phosphate (R01961, EC 2.7.1.1). Catalysed by hexokinase: HK3, 121925397, HKDC1, HK2.
N-Acetyl-D-galactosamine => N-Acetyl-alpha-D-galactosamine 1-phosphate. N-Acetyl-D-galactosamine + ATP <=> N-Acetyl-alpha-D-galactosamine 1-phosphate + ADP (R08967, EC 2.7.1.157). Catalysed by N-acetylgalactosamine kinase: GALK2 (121934374).

Modules complete in this genome:
UDP-Glc biosynthesis, Glc => UDP-Glc (M00549)
UDP-Gal biosynthesis, Gal => UDP-Gal (M00554)
UDP-GlcNAc biosynthesis, eukaryotes, Fru-6P => UDP-GlcNAc (M00892)
CMP-Neu5Ac/Neu5Gc biosynthesis, animals, UDP-GlcNAc => CMP-Neu5Ac => CMP-Neu5Gc (M00955)
GDP-L-Fuc biosynthesis, GDP-Man => GDP-L-Fuc (M01016)
UDP-GlcNAc biosynthesis, GlcNAc => UDP-GlcNAc (M01003)
GDP-Man biosynthesis, Man => GDP-Man (M01015)
GDP-L-Fuc biosynthesis, L-Fuc => GDP-L-Fuc (M01001)
GDP-Man biosynthesis, Fru-6P => GDP-Man (M01000)
